De Novo Triacylglycerol Biosynthesis TG(i-21:0/i-20:0/18:0) (SMP0148660)

Organism: Mus musculus
Category: Metabolite Pathway / Metabolic

Summary
A triglyceride (TG, triacylglycerol, TAG, or triacylglyceride) is an ester derived from glycerol and three fatty acids. Triglycerides are the main constituents of body fat in humans and other animals, as well as vegetable fat. They are also present in the blood to enable the bidirectional transference of adipose fat and blood glucose from the liver, and are a major component of human skin oils. (Wikipedia) De novo biosynthesis of triglycerides is also known as the phosphatidic acid pathway, and it is mainly associated with the liver and adipose tissue. All membrane-localized enzymes are coloured dark green in the image. First, dihydroxyacetone phosphate (or glycerone phosphate) from glycolysis is used by the cytosolic enzyme glycerol-3-phosphate dehydrogenase [NAD(+)] to synthesize sn-glycerol 3-phosphate. Second, the mitochondrial outer membrane enzyme glycerol-3-phosphate acyltransferase esterifies an acyl-group to the sn-1 position of sn-glycerol 3-phosphate to form 1-acyl-sn-glycerol 3-phosphate (lysophosphatidic acid or LPA). The next three steps are localized to the endoplasmic reticulum membrane. The enzyme 1-acyl-sn-glycerol-3-phosphate acyltransferase converts LPA into phosphatidic acid (1,2-diacyl-sn-glycerol 3-phosphate) by esterifying an acyl-group to the sn-2 position of the glycerol backbone. Next, magnesium-dependent phosphatidate phosphatase catalyzes the conversion of phosphatidic acid into diacylglycerol. Last, the enzyme diacylglycerol O-acyltransferase synthesizes triacylglycerol from diacylglycerol and a fatty acyl-CoA.

Reactions among these elements
1. Dihydroxyacetone phosphate + NADH => Glycerol 3-phosphate + NAD; enzyme: Glycerol-3-phosphate dehydrogenase [NAD(+)], cytoplasmic (Gpd1)
2. Isoheneicosanoyl-CoA + Glycerol 3-phosphate => Coenzyme A + LysoPA(i-21:0/0:0); enzyme: Glycerol-3-phosphate acyltransferase (Gpam)
3. LysoPA(i-21:0/0:0) + Isoeicosanoyl-CoA => Coenzyme A + PA(i-21:0/i-20:0); enzyme: 1-Acyl-sn-glycerol-3-phosphate acyltransferase
4. PA(i-21:0/i-20:0) + Water => DG(i-21:0/i-20:0/0:0) + Phosphate; enzyme: Phosphatidate phosphatase
5. DG(i-21:0/i-20:0/0:0) + Stearoyl-CoA => TG(i-21:0/i-20:0/18:0) + Coenzyme A; enzyme: Diacylglycerol O-acyltransferase

Proteins
Glycerol-3-phosphate dehydrogenase [NAD(+)], cytoplasmic (Gpd1, P13707)

Metabolites
Coenzyme A; DG(i-21:0/i-20:0/0:0); Dihydroxyacetone phosphate; Glycerol 3-phosphate; Hydrogen Ion; Isoeicosanoyl-CoA; Isoheneicosanoyl-CoA; LysoPA(i-21:0/0:0); NAD; NADH; PA(i-21:0/i-20:0); Phosphate; Stearoyl-CoA; TG(i-21:0/i-20:0/18:0); Water

References
PMID 3027100, PMID 3755721, PMID 3015943, PMID 1721057, PMID 16682971, PMID 16141072, PMID 9299423, PMID 14656967, PMID 15367102, PMID 11792863, PMID 11138012, PMID 9789033